Pathway: Chloroalkane and chloroalkene degradation - Bacillus sp. A260
KEGG pathway baaz00625
Organism: Bacillus sp. A260 (Prokaryotes > Bacteria > Bacilli > Bacillus)
Projected from a reference pathway through KEGG orthologs, so not all of it need apply to this organism.
Only part of this genome's gene assignments is listed here.
Class: Metabolism > Xenobiotics biodegradation and metabolism

Reactions
- trans-3-Chloro-2-propene-1-ol => trans-3-Chloroallyl aldehyde. trans-3-Chloro-2-propene-1-ol + NAD+ <=> trans-3-Chloroallyl aldehyde + NADH + H+ (R05233, EC 1.1.1.1). Catalysed by acetaldehyde dehydrogenase / alcohol dehydrogenase: adhE (GD442_21440).
- cis-3-Chloro-2-propene-1-ol => cis-3-Chloroallyl aldehyde. cis-3-Chloro-2-propene-1-ol + NAD+ <=> cis-3-Chloroallyl aldehyde + NADH + H+ (R05234, EC 1.1.1.1). Catalysed by acetaldehyde dehydrogenase / alcohol dehydrogenase: adhE.
